One subsystem of output_orthofinder_from_HS (PaulineGHG/aucomana), a genome-scale metabolic model of an organism or community that the file does not name: 3 reactions and 3 genes.

1. arabinose 5-phosphate isomerase
   aldehydo-D-arabinose 5-phosphate <-> D-ribulose 5-phosphate  (cytosol)
   Genes: EC042_3487

2. 3-deoxy-8-phosphooctulonate synthase
   D-arabinofuranose 5-phosphate + phosphoenolpyruvate + H2O -> 3-deoxy-D-manno-octulosonate 8-phosphate + phosphate  (cytosol)
   Genes: EC042_1272

3. 3-deoxy-manno-octulosonate-8-phosphatase
   3-deoxy-D-manno-octulosonate 8-phosphate + H2O -> 3-deoxy-α-D-manno-2-octulosonate + phosphate  (cytosol)
   Genes: EC042_3488

Genes: EC042_3487, EC042_3488, EC042_1272

Subsystem: CMP-8-amino-3,8-dideoxy-D-manno-octulosonate biosynthesis